Pathway: Metabolic pathways - Mycobacterium tuberculosis BT1 (part 8 of 8)
KEGG pathway mtut01100
Organism: Mycobacterium tuberculosis BT1 (Prokaryotes > Bacteria > Actinomycetota > Mycobacterium)
Derived from the reference map by orthology, which does not show that the pathway is active here.

## Further reactions
- sn-Glycerol 3-phosphate <=> Glycerone phosphate. sn-Glycerol 3-phosphate + NAD+ <=> Glycerone phosphate + NADH + H+ (R00842, EC 1.1.1.94). Catalysed by glycerol-3-phosphate dehydrogenase (NAD(P)+): HKBT1_0588, gpdA2 (HKBT1_3132).
- sn-Glycerol 3-phosphate <=> Glycerone phosphate. sn-Glycerol 3-phosphate + NADP+ <=> Glycerone phosphate + NADPH + H+ (R00844, EC 1.1.1.94). Catalysed by glycerol-3-phosphate dehydrogenase (NAD(P)+): HKBT1_0588, gpdA2.
- sn-Glycerol 3-phosphate <=> Glycerol. ATP + Glycerol <=> ADP + sn-Glycerol 3-phosphate (R00847, EC 2.7.1.30). Catalysed by glycerol kinase: glpK (HKBT1_3901).
- sn-Glycerol 3-phosphate <=> Glycerone phosphate. sn-Glycerol 3-phosphate + FAD <=> Glycerone phosphate + FADH2 (R00848, EC 1.1.5.3). Catalysed by glycerol-3-phosphate dehydrogenase: glpD1 (HKBT1_2373), glpD2 (HKBT1_3480).
- Acylglycerone phosphate <=> O-Alkylglycerone phosphate. Acylglycerone phosphate + Long-chain alcohol <=> O-Alkylglycerone phosphate + Long-chain acid anion (R04311, EC 2.5.1.26). Catalysed by alkyldihydroxyacetonephosphate synthase: HKBT1_2375, agpS (HKBT1_3264).
- 1,2-Diacyl-sn-glycerol <=> Phosphatidate. ATP + 1,2-Diacyl-sn-glycerol <=> ADP + Phosphatidate (R02240, EC 2.7.1.107). Catalysed by diacylglycerol kinase (ATP): HKBT1_2376.
- N-Acetyl-D-glucosamine 6-phosphate <=> D-Glucosamine 6-phosphate. N-Acetyl-D-glucosamine 6-phosphate + H2O <=> D-Glucosamine 6-phosphate + Acetate (R02059, EC 3.5.1.25). Catalysed by N-acetylglucosamine-6-phosphate deacetylase: nagA (HKBT1_3518).
- cis-4-Hydroxy-D-proline <=> 1-Pyrroline-4-hydroxy-2-carboxylate. cis-4-Hydroxy-D-proline + Oxygen <=> 1-Pyrroline-4-hydroxy-2-carboxylate + Hydrogen peroxide (R04221, EC 1.4.3.3). Catalysed by D-amino-acid oxidase: aao.
- CDP-diacylglycerol <=> Phosphatidylglycerophosphate. CDP-diacylglycerol + sn-Glycerol 3-phosphate <=> CMP + Phosphatidylglycerophosphate (R01801, EC 2.7.8.5). Catalysed by CDP-diacylglycerol---glycerol-3-phosphate 3-phosphatidyltransferase: pgsA3 (HKBT1_2890).
- CDP-diacylglycerol + Phosphatidylglycerol <=> Cardiolipin. Phosphatidylglycerol + CDP-diacylglycerol <=> Cardiolipin + CMP (R02030, EC 2.7.8.41). Catalysed by cardiolipin synthase (CMP-forming): pgsA2 (HKBT1_1911).
- D-Glucose 6-phosphate <=> D-Glucose. ATP + D-Glucose <=> ADP + D-Glucose 6-phosphate (R00299, EC 2.7.1.2). Catalysed by glucokinase: HKBT1_0682.
- D-Glucose 6-phosphate <=> D-Fructose 6-phosphate (R00771, EC 5.3.1.9). Catalysed by glucose-6-phosphate isomerase: pgi.
- D-Glucose 6-phosphate <=> 1D-myo-Inositol 3-phosphate (R07324, EC 5.5.1.4). Catalysed by myo-inositol-1-phosphate synthase: ino1 (HKBT1_0051).
- D-Ornithine <=> 5-Amino-2-oxopentanoic acid. D-Ornithine + H2O + Oxygen <=> 5-Amino-2-oxopentanoic acid + Ammonia + Hydrogen peroxide (R02457, EC 1.4.3.3). Catalysed by D-amino-acid oxidase: aao.
- Glutathione <=> Cys-Gly. Glutathione + H2O <=> Cys-Gly + L-Glutamate (R00494, EC 3.4.19.13). Catalysed by gamma-glutamyltranspeptidase / glutathione hydrolase: ggtA (HKBT1_0812), ggtB (HKBT1_2525).
- Cys-Gly <=> Glycine + L-Cysteine. Cys-Gly + H2O <=> L-Cysteine + Glycine (R00899, EC 3.4.11.1, 3.4.11.2). Catalysed by leucyl aminopeptidase: pepB (HKBT1_2333); aminopeptidase N: pepN (HKBT1_2605).
- Glutathione <=> (5-L-Glutamyl)-L-amino acid. Glutathione + L-Amino acid <=> Cys-Gly + (5-L-Glutamyl)-L-amino acid (R01262, EC 2.3.2.2). Catalysed by gamma-glutamyltranspeptidase / glutathione hydrolase: ggtA, ggtB.
- R-S-Glutathione <=> R-S-Cysteinylglycine. R-S-Glutathione + H2O <=> R-S-Cysteinylglycine + L-Glutamate (R03916, EC 2.3.2.2). Catalysed by gamma-glutamyltranspeptidase / glutathione hydrolase: ggtA, ggtB.
- R-S-Cysteinylglycine <=> S-Substituted L-cysteine. R-S-Cysteinylglycine + H2O <=> S-Substituted L-cysteine + Glycine (R04951, EC 3.4.11.1, 3.4.11.2). Catalysed by leucyl aminopeptidase: pepB; aminopeptidase N: pepN.
- L-Fuculose 1-phosphate <=> Glycerone phosphate. L-Fuculose 1-phosphate <=> Glycerone phosphate + (S)-Lactaldehyde (R02262, EC 4.1.2.17). Catalysed by L-fuculose-phosphate aldolase: fucA.
- Nitroalkane <=> Nitrite. Ethylnitronate + Oxygen + Reduced FMN <=> Acetaldehyde + Nitrite + FMN + H2O (R00025, EC 1.13.12.16). Catalysed by nitronate monooxygenase: HKBT1_0026, HKBT1_2926.
- Peptide <=> L-Proline. Peptide + H2O <=> L-Proline + Peptide (R00135, EC 3.4.11.5). Catalysed by proline iminopeptidase: pip (HKBT1_0882).
- L-Asparagine <=> L-Aspartate. L-Asparagine + H2O <=> L-Aspartate + Ammonia (R00485, EC 3.5.1.1). Catalysed by L-asparaginase: ansA (HKBT1_1639).
- L-Asparagine <=> L-Aspartate. ATP + L-Aspartate + L-Glutamine + H2O <=> AMP + Diphosphate + L-Asparagine + L-Glutamate (R00578, EC 6.3.5.4). Catalysed by asparagine synthase (glutamine-hydrolysing): asnB (HKBT1_2321).
- ITP <=> IMP. ITP + H2O <=> IMP + Diphosphate (R00720, EC 3.6.1.66). Catalysed by XTP/dITP diphosphohydrolase: HKBT1_1425; XTP/dITP diphosphohydrolase: HKBT1_1425, mazG.
- ITP <=> IDP. ATP + IDP <=> ADP + ITP (R00722, EC 2.7.4.6). Catalysed by nucleoside-diphosphate kinase: ndk.
- Ethanol <=> Acetaldehyde. Ethanol + NADP+ <=> Acetaldehyde + NADPH + H+ (R00746, EC 1.1.1.2). Catalysed by alcohol dehydrogenase (NADP+): adhC (HKBT1_3200).
- Ethanol <=> Acetaldehyde. Ethanol + NAD+ <=> Acetaldehyde + NADH + H+ (R00754, EC 1.1.1.1). Catalysed by alcohol dehydrogenase: adh; S-(hydroxymethyl)glutathione dehydrogenase / alcohol dehydrogenase: adhB; alcohol dehydrogenase, propanol-preferring: adhA.
- D-Ribose <=> D-Ribose 5-phosphate. ATP + D-Ribose <=> ADP + D-Ribose 5-phosphate (R01051, EC 2.7.1.15). Catalysed by ribokinase: rbsK (HKBT1_2574).
- Butanal <=> Butanoyl-CoA. Butanal + CoA + NAD+ <=> Butanoyl-CoA + NADH + H+ (R01172, EC 1.2.1.10). Catalysed by acetaldehyde dehydrogenase: HKBT1_3736.
- O-Acetyl-L-homoserine <=> L-Homocysteine. O-Acetyl-L-homoserine + Hydrogen sulfide <=> L-Homocysteine + Acetate (R01287, EC 2.5.1.49). Catalysed by O-acetylhomoserine (thiol)-lyase: metC.
- Cob(I)alamin <=> Cobamide coenzyme. ATP + Cob(I)alamin <=> Triphosphate + Cobamide coenzyme (R01492, EC 2.5.1.17). Catalysed by cob(I)alamin adenosyltransferase: HKBT1_1395; cob(I)alamin adenosyltransferase: cobO.
- Pyridoxal <=> Pyridoxamine. Pyridoxamine + H2O + Oxygen <=> Pyridoxal + Ammonia + Hydrogen peroxide (R01710, EC 1.4.3.5). Catalysed by pyridoxamine 5'-phosphate oxidase: pdxH.
- Pyridoxal <=> Pyridoxine. Pyridoxine + Oxygen <=> Pyridoxal + Hydrogen peroxide (R01711, EC 1.4.3.5). Catalysed by pyridoxamine 5'-phosphate oxidase: pdxH.
- (R)-S-Lactoylglutathione <=> (R)-Lactate. (R)-S-Lactoylglutathione + H2O <=> Glutathione + (R)-Lactate (R01736, EC 3.1.2.6). Catalysed by hydroxyacylglutathione hydrolase: HKBT1_2723.
- O-Acetyl-L-homoserine <=> L-Homoserine. Acetyl-CoA + L-Homoserine <=> CoA + O-Acetyl-L-homoserine (R01776, EC 2.3.1.31). Catalysed by homoserine O-acetyltransferase/O-succinyltransferase: metX.
- O-Acetyl-L-homoserine <=> L-Homocysteine. O-Acetyl-L-homoserine + Thiosulfate + Thioredoxin + H+ <=> L-Homocysteine + Sulfite + Thioredoxin disulfide + Acetate (R02026). Catalysed by cystathionine gamma-synthase: metB; O-acetylhomoserine (thiol)-lyase: metC.
- Imidazole-4-acetaldehyde <=> Imidazole-4-acetate. Imidazole-4-acetaldehyde + NAD+ + H2O <=> Imidazole-4-acetate + NADH + H+ (R04065, EC 1.2.1.3). Catalysed by aldehyde dehydrogenase (NAD+): HKBT1_0158, HKBT1_0239, aldA.
- N-Methylhistamine <=> Methylimidazole acetaldehyde. N-Methylhistamine + H2O + Oxygen <=> Methylimidazole acetaldehyde + Ammonia + Hydrogen peroxide (R04674, EC 1.4.3.4). Catalysed by monoamine oxidase: aofH.
- Nicotinamide-beta-riboside <=> Nicotinamide. Nicotinamide-beta-riboside + Orthophosphate <=> Nicotinamide + alpha-D-Ribose 1-phosphate (R02294, EC 2.4.2.1). Catalysed by purine-nucleoside phosphorylase: deoD.
- Nicotinamide D-ribonucleotide <=> NAD+. NAD+ + H2O <=> AMP + Nicotinamide D-ribonucleotide (R00103, EC 3.6.1.22, 3.6.1.9). Catalysed by NAD+ diphosphatase: nudC; nucleoside triphosphate diphosphatase: mazG.
- Nicotinamide D-ribonucleotide <=> NAD+. ATP + Nicotinamide D-ribonucleotide <=> Diphosphate + NAD+ (R00137, EC 2.7.7.1, 2.7.7.18). Catalysed by nicotinate-nucleotide adenylyltransferase: nadD; HTH-type transcriptional regulator, transcriptional repressor of NAD biosynthesis genes: nadR.
- Nicotinamide-beta-riboside <=> Nicotinamide D-ribonucleotide. ATP + Nicotinamide-beta-riboside <=> ADP + Nicotinamide D-ribonucleotide (R02324, EC 2.7.1.22). Catalysed by HTH-type transcriptional regulator, transcriptional repressor of NAD biosynthesis genes: nadR.
- Deoxycytidine <=> Deoxyuridine. Deoxycytidine + H2O <=> Deoxyuridine + Ammonia (R02485, EC 3.5.4.5). Catalysed by cytidine deaminase: cdd.
- Deoxyuridine <=> Uracil. Deoxyuridine + Orthophosphate <=> Uracil + 2-Deoxy-D-ribose 1-phosphate (R02484, EC 2.4.2.4, 2.4.2.1). Catalysed by thymidine phosphorylase: deoA; purine-nucleoside phosphorylase: deoD.
- beta-D-Fructose 6-phosphate <=> alpha-D-Glucose 6-phosphate. alpha-D-Glucose 6-phosphate <=> beta-D-Fructose 6-phosphate (R02740, EC 5.3.1.9). Catalysed by glucose-6-phosphate isomerase: pgi.
- 2-Deoxy-D-ribose 5-phosphate <=> D-Glyceraldehyde 3-phosphate. 2-Deoxy-D-ribose 5-phosphate <=> D-Glyceraldehyde 3-phosphate + Acetaldehyde (R01066, EC 4.1.2.4). Catalysed by deoxyribose-phosphate aldolase: deoC (HKBT1_0498).
- 2-Deoxy-D-ribose 5-phosphate <=> Deoxyribose. 2-Deoxy-D-ribose 5-phosphate + ADP <=> Deoxyribose + ATP (R02750, EC 2.7.1.15). Catalysed by ribokinase: rbsK.
- 3-Oxoacyl-[acyl-carrier protein] <=> (3R)-3-Hydroxyacyl-[acyl-carrier protein]. (3R)-3-Hydroxyacyl-[acyl-carrier protein] + NADP+ <=> 3-Oxoacyl-[acyl-carrier protein] + NADPH + H+ (R02767, EC 1.1.1.100). Catalysed by 3-oxoacyl-[acyl-carrier protein] reductase: fabG4, fabG2.
- UDP-N-acetylmuramoyl-L-alanine <=> UDP-N-acetylmuramoyl-L-alanyl-D-glutamate. ATP + UDP-N-acetylmuramoyl-L-alanine + D-Glutamate <=> ADP + Orthophosphate + UDP-N-acetylmuramoyl-L-alanyl-D-glutamate (R02783, EC 6.3.2.9). Catalysed by UDP-N-acetylmuramoylalanine--D-glutamate ligase: murD (HKBT1_2275).
- UDP-N-acetylmuramoyl-L-alanyl-gamma-D-glutamyl-L-lysine <=> UDPMurNAc(oyl-L-Ala-D-gamma-Glu-L-Lys-D-Ala-D-Ala). ATP + UDP-N-acetylmuramoyl-L-alanyl-gamma-D-glutamyl-L-lysine + D-Alanyl-D-alanine <=> ADP + Orthophosphate + UDPMurNAc(oyl-L-Ala-D-gamma-Glu-L-Lys-D-Ala-D-Ala) (R04573, EC 6.3.2.10). Catalysed by UDP-N-acetylmuramoyl-tripeptide--D-alanyl-D-alanine ligase: murF.
- UDPMurNAc(oyl-L-Ala-D-gamma-Glu-L-Lys-D-Ala-D-Ala) <=> MurAc(oyl-L-Ala-D-gamma-Glu-L-Lys-D-Ala-D-Ala)-diphospho-undecaprenol. UDPMurNAc(oyl-L-Ala-D-gamma-Glu-L-Lys-D-Ala-D-Ala) + di-trans,poly-cis-Undecaprenyl phosphate <=> UMP + MurAc(oyl-L-Ala-D-gamma-Glu-L-Lys-D-Ala-D-Ala)-diphospho-undecaprenol (R05629, EC 2.7.8.13). Catalysed by phospho-N-acetylmuramoyl-pentapeptide-transferase: mraY.
- MurAc(oyl-L-Ala-D-gamma-Glu-L-Lys-D-Ala-D-Ala)-diphospho-undecaprenol <=> Undecaprenyl-diphospho-N-acetylmuramoyl-(N-acetylglucosamine)-L-alanyl-gamma-D-glutamyl-L-lysyl-D-alanyl-D-alanine. MurAc(oyl-L-Ala-D-gamma-Glu-L-Lys-D-Ala-D-Ala)-diphospho-undecaprenol + UDP-N-acetyl-alpha-D-glucosamine <=> Undecaprenyl-diphospho-N-acetylmuramoyl-(N-acetylglucosamine)-L-alanyl-gamma-D-glutamyl-L-lysyl-D-alanyl-D-alanine + UDP (R05662, EC 2.4.1.227). Catalysed by UDP-N-acetylglucosamine--N-acetylmuramyl-(pentapeptide) pyrophosphoryl-undecaprenol N-acetylglucosamine transferase: murG.
- Undecaprenyl-diphospho-N-acetylmuramoyl-(N-acetylglucosamine)-L-alanyl-gamma-D-glutamyl-L-lysyl-D-alanyl-D-alanine <=> Undecaprenyl-diphospho-N-acetylmuramoyl-(N-acetylglucosamine)-L-alanyl-D-isoglutaminyl-L-lysyl-D-alanyl-D-alanine. ATP + Undecaprenyl-diphospho-N-acetylmuramoyl-(N-acetylglucosamine)-L-alanyl-gamma-D-glutamyl-L-lysyl-D-alanyl-D-alanine + Ammonia <=> ADP + Orthophosphate + Undecaprenyl-diphospho-N-acetylmuramoyl-(N-acetylglucosamine)-L-alanyl-D-isoglutaminyl-L-lysyl-D-alanyl-D-alanine (R05030, EC 6.3.5.13). Catalysed by lipid II isoglutaminyl synthase (glutamine-hydrolysing): cobQ2 (HKBT1_3919); lipid II isoglutaminyl synthase (glutamine-hydrolysing): HKBT1_3918.
- XTP <=> Xanthosine 5'-phosphate. XTP + H2O <=> Xanthosine 5'-phosphate + Diphosphate (R02720, EC 3.6.1.66). Catalysed by XTP/dITP diphosphohydrolase: HKBT1_1425.
- 5-Hydroxyindoleacetaldehyde <=> Serotonin. Serotonin + H2O + Oxygen <=> 5-Hydroxyindoleacetaldehyde + Ammonia + Hydrogen peroxide (R02908, EC 1.4.3.4). Catalysed by monoamine oxidase: aofH.
- Pantetheine <=> Pantetheine 4'-phosphate. ATP + Pantetheine <=> ADP + Pantetheine 4'-phosphate (R02971, EC 2.7.1.33). Catalysed by type I pantothenate kinase: coaA; type III pantothenate kinase: HKBT1_3801.
- UDP-N-acetylmuramoyl-L-alanine <=> UDP-N-acetylmuramate. ATP + UDP-N-acetylmuramate + L-Alanine <=> ADP + Orthophosphate + UDP-N-acetylmuramoyl-L-alanine (R03193, EC 6.3.2.8). Catalysed by UDP-N-acetylmuramate--alanine ligase: murC (HKBT1_2272).
- O-Acetyl-L-homoserine <=> L-Cystathionine. O-Acetyl-L-homoserine + L-Cysteine <=> L-Cystathionine + Acetate (R03217, EC 2.5.1.48). Catalysed by cystathionine gamma-synthase: metB.
- 4-Trimethylammoniobutanal <=> 4-Trimethylammoniobutanoate. 4-Trimethylammoniobutanal + NAD+ + H2O <=> 4-Trimethylammoniobutanoate + NADH + H+ (R03283, EC 1.2.1.3). Catalysed by aldehyde dehydrogenase (NAD+): HKBT1_0158, HKBT1_0239, aldA.
- 2-Carboxy-2,5-dihydro-5-oxofuran-2-acetate <=> 2-Oxo-2,3-dihydrofuran-5-acetate. 2-Carboxy-2,5-dihydro-5-oxofuran-2-acetate <=> 2-Oxo-2,3-dihydrofuran-5-acetate + CO2 (R03470, EC 4.1.1.44). Catalysed by 4-carboxymuconolactone decarboxylase: cmd (HKBT1_0810).
- Carbamate <=> Carbamoyl phosphate. ATP + Carbamate <=> ADP + Carbamoyl phosphate (R01395, EC 6.3.5.5). Catalysed by carbamoyl-phosphate synthase large subunit: carB; carbamoyl-phosphate synthase small subunit: carA.
- D-Allose 6-phosphate <=> D-Allulose 6-phosphate (R09030, EC 5.3.1.6). Catalysed by ribose 5-phosphate isomerase B: HKBT1_2603.
- L-Selenocysteine <=> L-Alanine + Hydrogen selenide. L-Selenocysteine + Reduced acceptor <=> Hydrogen selenide + L-Alanine + Acceptor (R03599, EC 4.4.1.16). Catalysed by cysteine desulfurase / selenocysteine lyase: csd (HKBT1_1558).
- Aminoacetone <=> Methylglyoxal. Aminoacetone + H2O + Oxygen <=> Methylglyoxal + Ammonia + Hydrogen peroxide (R02529, EC 1.4.3.4). Catalysed by monoamine oxidase: aofH.
- Glutaminyl-tRNA <=> L-Glutamyl-tRNA(Gln). Glutaminyl-tRNA + L-Glutamate + Orthophosphate + ADP <=> L-Glutamyl-tRNA(Gln) + L-Glutamine + ATP + H2O (R03905, EC 6.3.5.7). Catalysed by aspartyl-tRNA(Asn)/glutamyl-tRNA(Gln) amidotransferase subunit A: gatA (HKBT1_3163); aspartyl-tRNA(Asn)/glutamyl-tRNA(Gln) amidotransferase subunit B: gatB (HKBT1_3161); aspartyl-tRNA(Asn)/glutamyl-tRNA(Gln) amidotransferase subunit C: gatC (HKBT1_3164).
- 3-Hydroxyisovaleryl-CoA <=> 3-Methylcrotonyl-CoA. 3-Hydroxyisovaleryl-CoA <=> 3-Methylcrotonyl-CoA + H2O (R04137, EC 4.2.1.17). Catalysed by enoyl-CoA hydratase: echA8, echA12, echA14, echA17; 3-hydroxyacyl-CoA dehydrogenase / enoyl-CoA hydratase / 3-hydroxybutyryl-CoA epimerase: fadB.
- (2S,3S)-3-Hydroxy-2-methylbutanoyl-CoA <=> 2-Methylacetoacetyl-CoA. (2S,3S)-3-Hydroxy-2-methylbutanoyl-CoA + NAD+ <=> 2-Methylacetoacetyl-CoA + NADH + H+ (R04203, EC 1.1.1.35). Catalysed by 3-hydroxyacyl-CoA dehydrogenase / enoyl-CoA hydratase / 3-hydroxybutyryl-CoA epimerase: fadB.
- (2S,3S)-3-Hydroxy-2-methylbutanoyl-CoA <=> 2-Methylbut-2-enoyl-CoA. (2S,3S)-3-Hydroxy-2-methylbutanoyl-CoA <=> 2-Methylbut-2-enoyl-CoA + H2O (R04204, EC 4.2.1.17). Catalysed by enoyl-CoA hydratase: echA8, echA12, echA14, echA17; 3-hydroxyacyl-CoA dehydrogenase / enoyl-CoA hydratase / 3-hydroxybutyryl-CoA epimerase: fadB.
- 2-Methylbut-2-enoyl-CoA <=> (S)-2-Methylbutanoyl-CoA. (S)-2-Methylbutanoyl-CoA + Acceptor <=> 2-Methylbut-2-enoyl-CoA + Reduced acceptor (R03172, EC 1.3.8.5, 1.3.8.7). Catalysed by acyl-CoA dehydrogenase: fadE1, fadE2, fadE4, fadE13, fadE23; short-chain 2-methylacyl-CoA dehydrogenase: fadE19.
- O-1-Alk-1-enyl-2-acyl-sn-glycero-3-phosphoethanolamine <=> 1-Alkenyl-2-acylglycerol. O-1-Alk-1-enyl-2-acyl-sn-glycero-3-phosphoethanolamine + H2O <=> 1-Alkenyl-2-acylglycerol + Ethanolamine phosphate (R07381, EC 3.1.4.3). Catalysed by phospholipase C: plcC, plcB, plcA.
- Cortolone <=> Tetrahydrocortisone. Cortolone + NAD+ <=> Tetrahydrocortisone + NADH + H+ (R04831, EC 1.1.1.53). Catalysed by 3alpha(or 20beta)-hydroxysteroid dehydrogenase: fabG3 (HKBT1_2108).
- Cortol <=> Urocortisol. Cortol + NAD+ <=> Urocortisol + NADH + H+ (R04834, EC 1.1.1.53). Catalysed by 3alpha(or 20beta)-hydroxysteroid dehydrogenase: fabG3.
- Pregnanediol <=> Pregnanolone. Pregnanediol + NAD+ <=> Pregnanolone + NADH + H+ (R04847, EC 1.1.1.53). Catalysed by 3alpha(or 20beta)-hydroxysteroid dehydrogenase: fabG3.
- Phenylpropanoate <=> cis-3-(Carboxy-ethyl)-3,5-cyclo-hexadiene-1,2-diol. Phenylpropanoate + Oxygen + NADH + H+ <=> cis-3-(Carboxy-ethyl)-3,5-cyclo-hexadiene-1,2-diol + NAD+ (R06782, EC 1.14.12.19). Catalysed by 3-phenylpropionate/trans-cinnamate dioxygenase ferredoxin reductase component: HKBT1_1958.
- 5-Hydroxyindoleacetaldehyde <=> 5-Hydroxyindoleacetate. 5-Hydroxyindoleacetaldehyde + NAD+ + H2O <=> 5-Hydroxyindoleacetate + H+ + NADH (R04903, EC 1.2.1.3). Catalysed by aldehyde dehydrogenase (NAD+): HKBT1_0158, HKBT1_0239, aldA.
- 5-Hydroxykynurenamine <=> 4,6-Dihydroxyquinoline. 5-Hydroxykynurenamine + H2O + Oxygen <=> 4,6-Dihydroxyquinoline + Ammonia + Hydrogen peroxide + H2O (R04908, EC 1.4.3.4). Catalysed by monoamine oxidase: aofH.
- L-Selenocysteine <=> L-Selenocystathionine. O-Phosphorylhomoserine + L-Selenocysteine <=> L-Selenocystathionine + Orthophosphate (R04944, EC 2.5.1.48). Catalysed by cystathionine gamma-synthase: metB.
- L-Selenocystathionine <=> Selenohomocysteine. L-Selenocystathionine + H2O <=> Selenohomocysteine + Ammonia + Pyruvate (R04941, EC 4.4.1.13). Catalysed by cysteine-S-conjugate beta-lyase: HKBT1_0080, HKBT1_2414.
- Selenohomocysteine <=> L-Selenomethionine. Selenohomocysteine + 5-Methyltetrahydropteroyltri-L-glutamate <=> L-Selenomethionine + Tetrahydropteroyltri-L-glutamate (R09365, EC 2.1.1.13, 2.1.1.14). Catalysed by 5-methyltetrahydrofolate--homocysteine methyltransferase: metH; 5-methyltetrahydropteroyltriglutamate--homocysteine methyltransferase: HKBT1_1200.
- L-Selenomethionine <=> Selenomethionyl-tRNA(Met). ATP + L-Selenomethionine + tRNA(Met) <=> AMP + Diphosphate + Selenomethionyl-tRNA(Met) (R04773, EC 6.1.1.10). Catalysed by methionyl-tRNA synthetase: metS (HKBT1_1059).
- L-Selenocysteine <=> L-Selenocystathionine. O-Succinyl-L-homoserine + L-Selenocysteine <=> L-Selenocystathionine + Succinate (R04946, EC 2.5.1.48). Catalysed by cystathionine gamma-synthase: metB.
- trans-3-Chloroacrylic acid <=> trans-3-Chloroallyl aldehyde. trans-3-Chloroallyl aldehyde + H2O <=> trans-3-Chloroacrylic acid + 2 H+ (R05237, EC 1.2.1.3). Catalysed by aldehyde dehydrogenase (NAD+): HKBT1_0158, HKBT1_0239, aldA.
- trans-3-Chloroallyl aldehyde <=> trans-3-Chloro-2-propene-1-ol. trans-3-Chloro-2-propene-1-ol + NAD+ <=> trans-3-Chloroallyl aldehyde + NADH + H+ (R05233, EC 1.1.1.1). Catalysed by alcohol dehydrogenase: adh; S-(hydroxymethyl)glutathione dehydrogenase / alcohol dehydrogenase: adhB; alcohol dehydrogenase, propanol-preferring: adhA.
- trans-3-Chloro-2-propene-1-ol <=> trans-1,3-Dichloropropene. trans-1,3-Dichloropropene + H2O <=> trans-3-Chloro-2-propene-1-ol + Hydrochloric acid (R05367, EC 3.8.1.5). Catalysed by haloalkane dehalogenase: HKBT1_1922, HKBT1_2416, dhaA (HKBT1_2721).
- cis-3-Chloroacrylic acid <=> cis-3-Chloroallyl aldehyde. cis-3-Chloroallyl aldehyde + H2O <=> cis-3-Chloroacrylic acid + 2 H+ (R05238, EC 1.2.1.3). Catalysed by aldehyde dehydrogenase (NAD+): HKBT1_0158, HKBT1_0239, aldA.
- cis-3-Chloroallyl aldehyde <=> cis-3-Chloro-2-propene-1-ol. cis-3-Chloro-2-propene-1-ol + NAD+ <=> cis-3-Chloroallyl aldehyde + NADH + H+ (R05234, EC 1.1.1.1). Catalysed by alcohol dehydrogenase: adh; S-(hydroxymethyl)glutathione dehydrogenase / alcohol dehydrogenase: adhB; alcohol dehydrogenase, propanol-preferring: adhA.
- cis-3-Chloro-2-propene-1-ol <=> cis-1,3-Dichloropropene. cis-1,3-Dichloropropene + H2O <=> cis-3-Chloro-2-propene-1-ol + Hydrochloric acid (R05368, EC 3.8.1.5). Catalysed by haloalkane dehalogenase: HKBT1_1922, HKBT1_2416, dhaA.
- Chloroacetic acid <=> Chloroacetaldehyde. Chloroacetaldehyde + NAD+ + H2O <=> Chloroacetic acid + NADH + H+ (R05286, EC 1.2.1.3). Catalysed by aldehyde dehydrogenase (NAD+): HKBT1_0158, HKBT1_0239, aldA.
- 2-Chloroethanol <=> 1,2-Dichloroethane. 1,2-Dichloroethane + H2O <=> 2-Chloroethanol + Hydrochloric acid (R05284, EC 3.8.1.5). Catalysed by haloalkane dehalogenase: HKBT1_1922, HKBT1_2416, dhaA.
- cis-2-Chloro-4-carboxymethylenebut-2-en-1,4-olide <=> 2-Chloromaleylacetate. cis-2-Chloro-4-carboxymethylenebut-2-en-1,4-olide + H2O <=> 2-Chloromaleylacetate (R05511, EC 3.1.1.45). Catalysed by carboxymethylenebutenolidase: HKBT1_2169, HKBT1_2910.
- Cobalt-precorrin 3 <=> Cobalt-precorrin 4. Cobalt-precorrin 3 + S-Adenosyl-L-methionine <=> Cobalt-precorrin 4 + S-Adenosyl-L-homocysteine (R05809, EC 2.1.1.131). Catalysed by precorrin-2 C20-methyltransferase / precorrin-3B C17-methyltransferase: cobI.
- 4-Fluoromuconolactone <=> 2-Maleylacetate. 4-Fluoromuconolactone + H2O <=> 2-Maleylacetate + Hydrofluoric acid (R08121, EC 3.1.1.45). Catalysed by carboxymethylenebutenolidase: HKBT1_2169, HKBT1_2910.
- Linamarin <=> Acetone cyanohydrin. Linamarin + H2O <=> Acetone cyanohydrin + beta-D-Glucose (R10040, EC 3.2.1.21). Catalysed by beta-glucosidase: bglS.
- Biotin sulfoxide <=> Biotin. Biotin sulfoxide + NADPH + H+ <=> Biotin + NADP+ + H2O (R10127, EC 1.-.-.-). Catalysed by biotin/methionine sulfoxide reductase: bisC (HKBT1_1532).
- (S)-2-Aminobutanoate <=> 2-Oxobutanoate. (S)-2-Aminobutanoate + 2-Oxoglutarate <=> 2-Oxobutanoate + L-Glutamate (R10991, EC 2.6.1.42). Catalysed by branched-chain amino acid aminotransferase: ilvE.
- (S)-2-Aminobutanoate <=> gamma-L-Glutamyl-L-2-aminobutyrate. ATP + L-Glutamate + (S)-2-Aminobutanoate <=> ADP + Orthophosphate + gamma-L-Glutamyl-L-2-aminobutyrate (R10993, EC 6.3.2.2). Catalysed by glutamate---cysteine ligase: gshA.
- Triacylated phosphatidyl-myo-inositol tetramannoside <=> Triacylated phosphatidyl-myo-inositol pentamannoside. beta-D-Mannosylphosphodecaprenol + Triacylated phosphatidyl-myo-inositol tetramannoside <=> Decaprenol phosphate + Triacylated phosphatidyl-myo-inositol pentamannoside (R11997, EC 2.4.1.-). Catalysed by alpha-1,2-mannosyltransferase: pimE (HKBT1_1235).
- Bilirubin <=> Biliverdin. Bilirubin + Oxidised coenzyme F420-(gamma-Glu)n <=> Biliverdin + Reduced coenzyme F420-(gamma-Glu)n (R12481, EC 1.3.98.-). Catalysed by F420H(2)-dependent biliverdin reductase: HKBT1_2189.
- Daidzin <=> Daidzein. Daidzin + H2O <=> Daidzein + beta-D-Glucose (R13051, EC 3.2.1.21). Catalysed by beta-glucosidase: bglS.
- 1,3,4,6-Tetrachloro-1,4-cyclohexadiene + H2O <=> 2,4,5-Trichloro-2,5-cyclohexadiene-1-ol + Hydrochloric acid (R05369, EC 3.8.1.5). Catalysed by haloalkane dehalogenase: HKBT1_1922, HKBT1_2416, dhaA.
- 2,4,5-Trichloro-2,5-cyclohexadiene-1-ol + H2O <=> 2,5-Dichloro-2,5-cyclohexadiene-1,4-diol + Hydrochloric acid (R05370, EC 3.8.1.5). Catalysed by haloalkane dehalogenase: HKBT1_1922, HKBT1_2416, dhaA.

## Other genes on the map
- HKBT1_0799: hypothetical protein [K01822; EC 5.3.3.1]
- atpB (HKBT1_1385): F0F1 ATP synthase subunit [K02108]
- atpF (HKBT1_1387): F0F1 ATP synthase subunit [K02109]
- atpH (HKBT1_1388): F0F1 ATP synthase subunit delta [K02109, K02113]
- atpE (HKBT1_1386): F0F1 ATP synthase subunit [K02110]
- atpA (HKBT1_1389): F0F1 ATP synthase subunit alpha [K02111; EC 7.1.2.2, 7.2.2.1]
- atpD (HKBT1_1391): F0F1 ATP synthase subunit beta [K02112; EC 7.1.2.2, 7.2.2.1]
- atpC (HKBT1_1392): F0F1 ATP synthase subunit epsilon [K02114]
- atpG (HKBT1_1390): F0F1 ATP synthase subunit gamma [K02115]
- ctaD (HKBT1_3198): cytochrome c oxidase subunit I [K02274; EC 7.1.1.9]
- ctaC (HKBT1_2320): cytochrome c oxidase subunit II [K02275; EC 7.1.1.9]
- ctaE (HKBT1_2313): cytochrome c oxidase subunit III [K02276; EC 7.1.1.9]
- pbpB (HKBT1_2283): penicillin-binding membrane protein PbpB [K03587; EC 3.4.16.4]
- ndhA (HKBT1_0407): membrane NADH dehydrogenase [K03885; EC 1.6.5.9]
- HKBT1_1901: putative dehydrogenase [K03885; EC 1.6.5.9]
- ndh (HKBT1_1943): NADH dehydrogenase Ndh [K03885; EC 1.6.5.9]
- qcrC (HKBT1_2314): cytochrome c family protein [K03889; EC 7.1.1.8]
- qcrA (HKBT1_2315): putative iron-sulfur protein [K03890; EC 7.1.1.8]
- qcrB (HKBT1_2316): ubiquinol-cytochrome [K03891; EC 7.1.1.8]
- pbpA (HKBT1_0021): penicillin-binding protein [K05364]
- dacB2 (HKBT1_3056): putative D-alanyl-D-alanine carboxypeptidase DacB2 [K07258; EC 3.4.16.4]
- dacB1 (HKBT1_3516): putative penicillin-binding protein DacB1 [K07258; EC 3.4.16.4]
- HKBT1_3828: D-alanyl-D-alanine carboxypeptidase [K07259; EC 3.4.16.4, 3.4.21.-]
- HKBT1_4004: putative transmembrane protein [K13686; EC 2.4.2.46]
- HKBT1_4017: putative transmembrane protein [K13687; EC 2.4.2.-]
- HKBT1_1724: putative transmembrane protein [K14340; EC 2.4.1.-]
- HKBT1_3488: putative acid phosphatase [K21302; EC 3.1.3.64]
- HKBT1_3406: putative linoleoyl-CoA desaturase [K22769; EC 1.14.19.-]
- HKBT1_3407: oxidoreductase [K22770]
- HKBT1_2319: putative integral membrane protein [K27109; EC 7.1.1.9]
- HKBT1_3445: hypothetical protein [K27775]

## Modules complete in this genome
- Valine/isoleucine biosynthesis, pyruvate => valine / 2-oxobutanoate => isoleucine (M00019)
- Serine biosynthesis, glycerate-3P => serine (M00020)
- Cysteine biosynthesis, serine => cysteine (M00021)
- GABA (gamma-Aminobutyrate) shunt (M00027)
- Fumarate reductase, prokaryotes (M00150)
- C10-C20 isoprenoid biosynthesis, bacteria (M00364)
- C10-C20 isoprenoid biosynthesis, archaea (M00365)
- Histidine biosynthesis, PRPP => histidine (M00026)
- Ornithine biosynthesis, glutamate => ornithine (M00028)
- De novo purine biosynthesis, PRPP + glutamine => IMP (M00048)
- Adenine ribonucleotide biosynthesis, IMP => ADP,ATP (M00049)
- Guanine ribonucleotide biosynthesis, IMP => GDP,GTP (M00050)
- Pyrimidine ribonucleotide biosynthesis, UMP => UDP/UTP,CDP/CTP (M00052)
- Deoxyribonucleotide biosynthesis, ADP/GDP/CDP/UDP => dATP/dGTP/dCTP/dUTP (M00053)
- beta-Oxidation, acyl-CoA synthesis (M00086)
- NADH:quinone oxidoreductase, prokaryotes (M00144)
- Succinate dehydrogenase, prokaryotes (M00149)
- Citrate cycle, first carbon oxidation, oxaloacetate => 2-oxoglutarate (M00010)
- Citrate cycle, second carbon oxidation, 2-oxoglutarate => oxaloacetate (M00011)
- Glyoxylate cycle (M00012)
- Glycolysis, core module involving three-carbon compounds (M00002)
- Gluconeogenesis, oxaloacetate => fructose-6P (M00003)
- Pentose phosphate pathway (Pentose phosphate cycle) (M00004)
- PRPP biosynthesis, ribose-5P => PRPP (M00005)
- Pentose phosphate pathway, oxidative phase, glucose-6P => ribulose-5P (M00006)
- Glycolysis (Embden-Meyerhof pathway), glucose => pyruvate (M00001)
- NAD biosynthesis, aspartate => quinolinate => NAD (M00115)
- Pantothenate biosynthesis, valine/L-aspartate => pantothenate (M00119)
- Pentose phosphate pathway, non-oxidative phase, fructose-6P => ribose-5P (M00007)
- Citrate cycle (TCA cycle, Krebs cycle) (M00009)
- Proline biosynthesis, glutamate => proline (M00015)
- Lysine biosynthesis, succinyl-DAP pathway, aspartate => lysine (M00016)
- Methionine biosynthesis, aspartate => homoserine => methionine (M00017)
- Threonine biosynthesis, aspartate => homoserine => threonine (M00018)
- Coenzyme A biosynthesis, pantothenate => CoA (M00120)
- Cobalamin biosynthesis, cobyrinate a,c-diamide => cobalamin (M00122)
- Biotin biosynthesis, pimeloyl-ACP/CoA => biotin (M00123)
- C5 isoprenoid biosynthesis, non-mevalonate pathway (M00096)
- Acylglycerol degradation (M00098)
- Propanoyl-CoA metabolism, propanoyl-CoA => succinyl-CoA (M00741)
- Assimilatory sulfate reduction, sulfate => H2S (M00176)
- Cytochrome bc1 complex respiratory unit (M00151)
- Cytochrome c oxidase, prokaryotes (M00155)
- UDP-Glc biosynthesis, Glc => UDP-Glc (M00549)
- Glycine cleavage system (M00621)
- UDP-Gal biosynthesis, Gal => UDP-Gal (M00554)
- Dissimilatory nitrate reduction, nitrate => ammonia (M00530)
- Isoleucine biosynthesis, threonine => 2-oxobutanoate => isoleucine (M00570)
- F-type ATPase, prokaryotes and chloroplasts (M00157)
- Phosphate acetyltransferase-acetate kinase pathway, acetyl-CoA => acetate (M00579)
- Leucine biosynthesis, 2-oxoisovalerate => 2-oxoisocaproate (M00432)
- Fatty acid biosynthesis, initiation (M00082)
- Fatty acid biosynthesis, elongation (M00083)
- Pyruvate oxidation, pyruvate => acetyl-CoA (M00307)
- beta-Oxidation (M00087)
- Phosphatidylethanolamine (PE) biosynthesis, PA => PS => PE (M00093)
- Arginine biosynthesis, ornithine => arginine (M00844)
- Siroheme biosynthesis, glutamyl-tRNA => siroheme (M00846)
- dTDP-L-Rha biosynthesis, Glc-1P => dTDP-L-Rha (M00793)
- Glycogen biosynthesis, glucose-1P => glycogen/starch (M00854)
- Lipoic acid biosynthesis, plants and bacteria, octanoyl-ACP => dihydrolipoyl-E2/H (M00881)
- Pyrimidine deoxyribonucleotide biosynthesis, UDP => dTTP (M00938)
- Proline degradation, proline => glutamate (M00970)
- Proline metabolism (M00972)
- Heme biosynthesis, bacteria, glutamyl-tRNA => coproporphyrin III => heme (M00926)
- UDP-GlcNAc biosynthesis, prokaryotes, Fru-6P => UDP-GlcNAc (M00909)
- Pyridoxal phosphate biosynthesis, R5P + glyceraldehyde-3P + glutamine => pyridoxal-P (M00916)
- UDP-MurNAc biosynthesis, Fru-6P => UDP-MurNAc (M00995)
- GDP-L-Fuc biosynthesis, GDP-Man => GDP-L-Fuc (M01016)
- Ergothioneine biosynthesis, bacteria, histidine => ergothioneine (M01062)
- Ornithine-ammonia cycle (M00978)
- Galactofuranan biosynthesis, decaprenyl phosphate + UDP-GlcNAc (+ dTDP-Rha/UDP-Galf) => GL-5 (M00888)
- Mycolic acid biosynthesis, meromycolic acid + alpha-carboxyacyl-CoA + trehalose => TMM => TDM/mAGP/GMM (M00887)
- UDP-Galf biosynthesis, UDP-Glc => UDP-Galf (M01004)
- Meromycolic acid biosynthesis, initiation and elongation FAS II (KasA) (M00885)
- Methylcitrate cycle (M00982)
- GDP-Man biosynthesis, Fru-6P => GDP-Man (M01000)
- GDP-D-Rha biosynthesis, GDP-Man => GDP-D-Rha (M01018)
- Meromycolic acid biosynthesis, initiation and elongation FAS II (KasA and KasB) (M00886)

## Related pathways
- Glycolysis / Gluconeogenesis; Citrate cycle (TCA cycle); Pentose phosphate pathway; Pentose and glucuronate interconversions; Fructose and mannose metabolism; Galactose metabolism; Ascorbate and aldarate metabolism; Fatty acid biosynthesis; Fatty acid degradation; Steroid biosynthesis; Secondary bile acid biosynthesis; Ubiquinone and other terpenoid-quinone biosynthesis; Oxidative phosphorylation; Arginine biosynthesis; Purine metabolism; Pyrimidine metabolism; Alanine, aspartate and glutamate metabolism; Glycine, serine and threonine metabolism; Monobactam biosynthesis; Cysteine and methionine metabolism; Valine, leucine and isoleucine degradation; Valine, leucine and isoleucine biosynthesis; Lysine biosynthesis; Lysine degradation; Penicillin and cephalosporin biosynthesis; Arginine and proline metabolism; Carbapenem biosynthesis; Histidine metabolism; Tyrosine metabolism; Phenylalanine metabolism; Chlorocyclohexane and chlorobenzene degradation; Benzoate degradation; Fluorobenzoate degradation; Tryptophan metabolism; Phenylalanine, tyrosine and tryptophan biosynthesis; Novobiocin biosynthesis; beta-Alanine metabolism; Taurine and hypotaurine metabolism; Selenocompound metabolism; Cyanoamino acid metabolism; D-Amino acid metabolism; Glutathione metabolism; Starch and sucrose metabolism; Other types of O-glycan biosynthesis; Mannose type O-glycan biosynthesis; Amino sugar and nucleotide sugar metabolism; Streptomycin biosynthesis; Polyketide sugar unit biosynthesis; Acarbose and validamycin biosynthesis; Lipopolysaccharide biosynthesis; O-Antigen nucleotide sugar biosynthesis; O-Antigen repeat unit biosynthesis; Exopolysaccharide biosynthesis; Peptidoglycan biosynthesis; Teichoic acid biosynthesis; Glycerolipid metabolism; Inositol phosphate metabolism; Glycerophospholipid metabolism; Ether lipid metabolism; Lipoarabinomannan (LAM) biosynthesis; Arabinogalactan biosynthesis - Mycobacterium; alpha-Linolenic acid metabolism; Sphingolipid metabolism; Pyruvate metabolism; Dioxin degradation; Xylene degradation; Toluene degradation; Chloroalkane and chloroalkene degradation; Naphthalene degradation; Aminobenzoate degradation; Glyoxylate and dicarboxylate metabolism; Propanoate metabolism; Styrene degradation; Butanoate metabolism; C5-Branched dibasic acid metabolism; One carbon pool by folate; Methane metabolism; Carbon fixation by Calvin cycle; Other carbon fixation pathways; Thiamine metabolism; Riboflavin metabolism; Vitamin B6 metabolism; Nicotinate and nicotinamide metabolism; Pantothenate and CoA biosynthesis; Biotin metabolism; Lipoic acid metabolism; Folate biosynthesis; Porphyrin metabolism; Terpenoid backbone biosynthesis; Limonene degradation; Carotenoid biosynthesis; Pinene, camphor and geraniol degradation; Nitrogen metabolism; Sulfur metabolism; Caprolactam degradation; Degradation of flavonoids; Drug metabolism - other enzymes; Steroid degradation; Biosynthesis of various plant secondary metabolites; Biosynthesis of unsaturated fatty acids; Biosynthesis of siderophore group nonribosomal peptides
